Metabolic pathways - Methylocystis hydrogenophila (part 4 of 7)
KEGG pathway msc01100
Organism: Methylocystis hydrogenophila (Prokaryotes > Bacteria > Alphaproteobacteria > Methylocystis)
Genes are placed on KEGG's reference pathway by orthology. The organism may not use every step.

C5 isoprenoid biosynthesis, non-mevalonate pathway (module M00096, partly present)
Step 4: 4-(Cytidine 5'-diphospho)-2-C-methyl-D-erythritol <=> 2-Phospho-4-(cytidine 5'-diphospho)-2-C-methyl-D-erythritol. 4-(Cytidine 5'-diphospho)-2-C-methyl-D-erythritol + ATP <=> 2-Phospho-4-(cytidine 5'-diphospho)-2-C-methyl-D-erythritol + ADP (R05634, EC 2.7.1.148). Catalysed by 4-diphosphocytidyl-2-C-methyl-D-erythritol kinase: ispE (BN69_0385).
Step 5: 2-Phospho-4-(cytidine 5'-diphospho)-2-C-methyl-D-erythritol <=> 2-C-Methyl-D-erythritol 2,4-cyclodiphosphate. 2-Phospho-4-(cytidine 5'-diphospho)-2-C-methyl-D-erythritol <=> 2-C-Methyl-D-erythritol 2,4-cyclodiphosphate + CMP (R05637, EC 4.6.1.12). Catalysed by 2-C-methyl-D-erythritol 4-phosphate cytidylyltransferase / 2-C-methyl-D-erythritol 2,4-cyclodiphosphate synthase: BN69_0220.
Step 6: 2-C-Methyl-D-erythritol 2,4-cyclodiphosphate <=> 1-Hydroxy-2-methyl-2-butenyl 4-diphosphate. 2-C-Methyl-D-erythritol 2,4-cyclodiphosphate + 2 Reduced ferredoxin <=> 1-Hydroxy-2-methyl-2-butenyl 4-diphosphate + H2O + 2 Oxidized ferredoxin (R08689, EC 1.17.7.1). Catalysed by (E)-4-hydroxy-3-methylbut-2-enyl-diphosphate synthase: ispG (BN69_2272). Alternatively: 1-Hydroxy-2-methyl-2-butenyl 4-diphosphate + H2O + Oxidized flavodoxin <=> 2-C-Methyl-D-erythritol 2,4-cyclodiphosphate + Reduced flavodoxin (R10859, EC 1.17.7.3). Catalysed by (E)-4-hydroxy-3-methylbut-2-enyl-diphosphate synthase: ispG.
Step 7: 1-Hydroxy-2-methyl-2-butenyl 4-diphosphate <=> Isopentenyl diphosphate. 1-Hydroxy-2-methyl-2-butenyl 4-diphosphate + 2 Reduced ferredoxin + 2 H+ <=> Isopentenyl diphosphate + 2 Oxidized ferredoxin + H2O (R05884, EC 1.17.7.4). Catalysed by 4-hydroxy-3-methylbut-2-en-1-yl diphosphate reductase: ispH (BN69_0632).
Step 8: Isopentenyl diphosphate <=> Dimethylallyl diphosphate. Reaction R01123. No gene is listed for this step.

Pimeloyl-ACP biosynthesis, BioC-BioH pathway, malonyl-ACP => pimeloyl-ACP (module M00572, partly present)
Step 1: Malonyl-[acyl-carrier protein] <=> Malonyl-[acp] methyl ester. Reaction R09543. No gene is listed for this step.
Step 2: Malonyl-[acp] methyl ester <=> 3-Ketoglutaryl-[acp] methyl ester. Malonyl-[acp] methyl ester + Malonyl-[acyl-carrier protein] <=> 3-Ketoglutaryl-[acp] methyl ester + CO2 + Acyl-carrier protein (R10115, EC 2.3.1.179, 2.3.1.41). Catalysed by 3-oxoacyl-[acyl-carrier-protein] synthase I: BN69_2321; 3-oxoacyl-[acyl-carrier-protein] synthase II: BN69_2187.
Step 3: 3-Ketoglutaryl-[acp] methyl ester <=> 3-Hydroxyglutaryl-[acp] methyl ester. 3-Ketoglutaryl-[acp] methyl ester + NADPH + H+ <=> 3-Hydroxyglutaryl-[acp] methyl ester + NADP+ (R10116, EC 1.1.1.100). Catalysed by 3-oxoacyl-[acyl-carrier protein] reductase: BN69_0083, BN69_2189.
Step 4: 3-Hydroxyglutaryl-[acp] methyl ester <=> Enoylglutaryl-[acp] methyl ester. 3-Hydroxyglutaryl-[acp] methyl ester <=> Enoylglutaryl-[acp] methyl ester + H2O (R10117, EC 4.2.1.59). Catalysed by 3-hydroxyacyl-[acyl-carrier-protein] dehydratase: fabZ.
Step 5: Enoylglutaryl-[acp] methyl ester <=> Glutaryl-[acp] methyl ester. Enoylglutaryl-[acp] methyl ester + NADPH + H+ <=> Glutaryl-[acp] methyl ester + NADP+ (R10118, EC 1.3.1.10). Catalysed by enoyl-[acyl-carrier protein] reductase I: BN69_1316, BN69_2322.
Step 6: Glutaryl-[acp] methyl ester <=> 3-Ketopimeloyl-[acp] methyl ester. Glutaryl-[acp] methyl ester + Malonyl-[acyl-carrier protein] <=> 3-Ketopimeloyl-[acp] methyl ester + CO2 + Acyl-carrier protein (R10119, EC 2.3.1.179, 2.3.1.41). Catalysed by 3-oxoacyl-[acyl-carrier-protein] synthase I: BN69_2321; 3-oxoacyl-[acyl-carrier-protein] synthase II: BN69_2187.
Step 7: 3-Ketopimeloyl-[acp] methyl ester <=> 3-Hydroxypimeloyl-[acp] methyl ester. 3-Ketopimeloyl-[acp] methyl ester + NADPH + H+ <=> 3-Hydroxypimeloyl-[acp] methyl ester + NADP+ (R10120, EC 1.1.1.100). Catalysed by 3-oxoacyl-[acyl-carrier protein] reductase: BN69_0083, BN69_2189.
Step 8: 3-Hydroxypimeloyl-[acp] methyl ester <=> Enoylpimeloyl-[acp] methyl ester. 3-Hydroxypimeloyl-[acp] methyl ester <=> Enoylpimeloyl-[acp] methyl ester + H2O (R10121, EC 4.2.1.59). Catalysed by 3-hydroxyacyl-[acyl-carrier-protein] dehydratase: fabZ.
Step 9: Enoylpimeloyl-[acp] methyl ester <=> Pimeloyl-[acyl-carrier protein] methyl ester. Enoylpimeloyl-[acp] methyl ester + NADPH + H+ <=> Pimeloyl-[acyl-carrier protein] methyl ester + NADP+ (R10122, EC 1.3.1.10). Catalysed by enoyl-[acyl-carrier protein] reductase I: BN69_1316, BN69_2322.
Step 10: Pimeloyl-[acyl-carrier protein] methyl ester <=> Pimeloyl-[acyl-carrier protein]. Reaction R09725. No gene is listed for this step.

KDO2-lipid A biosynthesis, Raetz pathway, LpxL-LpxM type (module M00060, partly present)
Step 1: UDP-N-acetyl-alpha-D-glucosamine <=> UDP-3-O-(3-hydroxytetradecanoyl)-N-acetylglucosamine. (3R)-3-Hydroxytetradecanoyl-[acyl-carrier protein] + UDP-N-acetyl-alpha-D-glucosamine <=> Acyl-carrier protein + UDP-3-O-(3-hydroxytetradecanoyl)-N-acetylglucosamine (R04567, EC 2.3.1.129). Catalysed by UDP-N-acetylglucosamine acyltransferase: BN69_3145.
Step 2: UDP-3-O-(3-hydroxytetradecanoyl)-N-acetylglucosamine <=> UDP-3-O-(3-hydroxytetradecanoyl)-D-glucosamine. UDP-3-O-(3-hydroxytetradecanoyl)-N-acetylglucosamine + H2O <=> UDP-3-O-(3-hydroxytetradecanoyl)-D-glucosamine + Acetate (R04587, EC 3.5.1.108). Catalysed by UDP-3-O-[3-hydroxymyristoyl] N-acetylglucosamine deacetylase: BN69_0668.
Step 3: UDP-3-O-(3-hydroxytetradecanoyl)-D-glucosamine <=> UDP-2,3-bis(3-hydroxytetradecanoyl)glucosamine. UDP-3-O-(3-hydroxytetradecanoyl)-D-glucosamine + (3R)-3-Hydroxytetradecanoyl-[acyl-carrier protein] <=> UDP-2,3-bis(3-hydroxytetradecanoyl)glucosamine + Acyl-carrier protein (R04550, EC 2.3.1.191). Catalysed by UDP-3-O-[3-hydroxymyristoyl] glucosamine N-acyltransferase: lpxD (BN69_3143).
Step 4: UDP-2,3-bis(3-hydroxytetradecanoyl)glucosamine <=> Lipid X. Reaction R04549. No gene is listed for this step.
Step 5: UDP-2,3-bis(3-hydroxytetradecanoyl)glucosamine + Lipid X <=> Lipid A disaccharide. UDP-2,3-bis(3-hydroxytetradecanoyl)glucosamine + Lipid X <=> UDP + Lipid A disaccharide (R04606, EC 2.4.1.182). Catalysed by lipid-A-disaccharide synthase: lpxB (BN69_3146).
Step 6: Lipid A disaccharide <=> 2,3,2'3'-Tetrakis(3-hydroxytetradecanoyl)-D-glucosaminyl-1,6-beta-D-glucosamine 1,4'-bisphosphate. ATP + Lipid A disaccharide <=> ADP + 2,3,2'3'-Tetrakis(3-hydroxytetradecanoyl)-D-glucosaminyl-1,6-beta-D-glucosamine 1,4'-bisphosphate (R04657, EC 2.7.1.130). Catalysed by tetraacyldisaccharide 4'-kinase: lpxK (BN69_0533).
Step 7: 2,3,2'3'-Tetrakis(3-hydroxytetradecanoyl)-D-glucosaminyl-1,6-beta-D-glucosamine 1,4'-bisphosphate <=> 3-Deoxy-D-manno-octulosonyl-lipid IV(A). 2,3,2'3'-Tetrakis(3-hydroxytetradecanoyl)-D-glucosaminyl-1,6-beta-D-glucosamine 1,4'-bisphosphate + CMP-3-deoxy-D-manno-octulosonate <=> 3-Deoxy-D-manno-octulosonyl-lipid IV(A) + CMP (R04658, EC 2.4.99.12). Catalysed by 3-deoxy-D-manno-octulosonic-acid transferase: BN69_0532.
Step 8: 3-Deoxy-D-manno-octulosonyl-lipid IV(A) <=> KDO2-lipid IVA. 3-Deoxy-D-manno-octulosonyl-lipid IV(A) + CMP-3-deoxy-D-manno-octulosonate <=> KDO2-lipid IVA + CMP (R05074, EC 2.4.99.13). Catalysed by 3-deoxy-D-manno-octulosonic-acid transferase: BN69_0532.
Step 9: KDO2-lipid IVA <=> Lauroyl-KDO2-lipid IV(A). Reaction R05146. No gene is listed for this step.
Step 10: Lauroyl-KDO2-lipid IV(A) <=> KDO2-lipid A. Reaction R05075. No gene is listed for this step.

De novo pyrimidine biosynthesis, glutamine (+ PRPP) => UMP (module M00051, partly present)
Step 1: L-Glutamine <=> Carbamoyl phosphate. Reaction R00575 (carB, BN69_0510), as in step 2 of module M00978.
Step 2: Carbamoyl phosphate <=> N-Carbamoyl-L-aspartate. Carbamoyl phosphate + L-Aspartate <=> Orthophosphate + N-Carbamoyl-L-aspartate (R01397, EC 2.1.3.2). Catalysed by aspartate carbamoyltransferase catalytic subunit: pyrB (BN69_0368).
Step 3: N-Carbamoyl-L-aspartate <=> (S)-Dihydroorotate. (S)-Dihydroorotate + H2O <=> N-Carbamoyl-L-aspartate (R01993, EC 3.5.2.3). Catalysed by dihydroorotase: BN69_0333, BN69_1350.
Step 4: (S)-Dihydroorotate <=> Orotate. (S)-Dihydroorotate + Quinone <=> Orotate + Hydroquinone (R01868, EC 1.3.5.2). Catalysed by dihydroorotate dehydrogenase: pyrD (BN69_0704).
Step 5: Orotate + 5-Phospho-alpha-D-ribose 1-diphosphate <=> Orotidine 5'-phosphate. Orotidine 5'-phosphate + Diphosphate <=> Orotate + 5-Phospho-alpha-D-ribose 1-diphosphate (R01870, EC 2.4.2.10). Catalysed by orotate phosphoribosyltransferase: pyrE (BN69_3607).
Step 6: Orotidine 5'-phosphate <=> UMP. Orotidine 5'-phosphate <=> UMP + CO2 (R00965, EC 4.1.1.23). Catalysed by orotidine-5'-phosphate decarboxylase: pyrF (BN69_1684).

Pyrimidine deoxyribonucleotide biosynthesis, UDP => dTTP (module M00938, partly present)
Step 1: UDP <=> dUDP. Reaction R02018 (nrdJ), as in step 7 of module M00053.
Step 2: dUDP <=> dUTP. Reaction R02331 (ndk), as in step 8 of module M00053.
Step 3: dUTP <=> dUMP. dUTP + H2O <=> dUMP + Diphosphate (R02100, EC 3.6.1.23). Catalysed by dUTP diphosphatase: dut (BN69_3663).
Step 4: dUMP <=> dTMP. dUMP + 5,10-Methylenetetrahydrofolate <=> Dihydrofolate + dTMP (R02101, EC 2.1.1.45). Catalysed by thymidylate synthase: thyA (BN69_3454).
Step 5: dTMP <=> dTDP. ATP + dTMP <=> ADP + dTDP (R02094, EC 2.7.4.9). Catalysed by dTMP kinase: tmk (BN69_0272).
Step 6: dTDP <=> dTTP. ATP + dTDP <=> ADP + dTTP (R02093, EC 2.7.4.6). Catalysed by nucleoside-diphosphate kinase: ndk.

Thiamine biosynthesis, prokaryotes, AIR (+ DXP/glycine) => TMP/TPP (module M00895, partly present)
Step 1: Sulfur-carrier protein <=> Adenylyl-[sulfur-carrier protein]. Reaction R07459. No gene is listed for this step.
Step 2: Adenylyl-[sulfur-carrier protein] <=> Thiocarboxy-[sulfur-carrier protein]. Reaction R07461. No gene is listed for this step.
Step 3: New starting compound: Glycine <=> Iminoglycine. Glycine + Oxygen <=> Iminoglycine + Hydrogen peroxide (R07463, EC 1.4.3.19). Catalysed by glycine oxidase: BN69_2277.
Step 4: 1-Deoxy-D-xylulose 5-phosphate + Iminoglycine + Thiocarboxy-[sulfur-carrier protein] <=> 2-[(2R,5Z)-2-Carboxy-4-methylthiazol-5(2H)-ylidene]ethyl phosphate. 1-Deoxy-D-xylulose 5-phosphate + Iminoglycine + Thiocarboxy-[sulfur-carrier protein] <=> 2-[(2R,5Z)-2-Carboxy-4-methylthiazol-5(2H)-ylidene]ethyl phosphate + Sulfur-carrier protein + 2 H2O (R10247, EC 2.8.1.10). Catalysed by thiazole synthase: thiG (BN69_2276).
Step 5: 2-[(2R,5Z)-2-Carboxy-4-methylthiazol-5(2H)-ylidene]ethyl phosphate <=> 2-(2-Carboxy-4-methylthiazol-5-yl)ethyl phosphate. Reaction R09977. No gene is listed for this step.
Step 6: New starting compound: Aminoimidazole ribotide <=> 4-Amino-2-methyl-5-(phosphooxymethyl)pyrimidine. Aminoimidazole ribotide + S-Adenosyl-L-methionine <=> 4-Amino-2-methyl-5-(phosphooxymethyl)pyrimidine + 5'-Deoxyadenosine + L-Methionine + Formate + CO (R03472, EC 4.1.99.17). Catalysed by phosphomethylpyrimidine synthase: thiC (BN69_0317).
Step 7: 4-Amino-2-methyl-5-(phosphooxymethyl)pyrimidine <=> 4-Amino-5-hydroxymethyl-2-methylpyrimidine diphosphate. ATP + 4-Amino-2-methyl-5-(phosphooxymethyl)pyrimidine <=> ADP + 4-Amino-5-hydroxymethyl-2-methylpyrimidine diphosphate (R04509, EC 2.7.4.7). Catalysed by hydroxymethylpyrimidine/phosphomethylpyrimidine kinase: BN69_0508.
Step 8: 4-Amino-5-hydroxymethyl-2-methylpyrimidine diphosphate + 2-(2-Carboxy-4-methylthiazol-5-yl)ethyl phosphate <=> Thiamin monophosphate. 4-Amino-5-hydroxymethyl-2-methylpyrimidine diphosphate + 2-(2-Carboxy-4-methylthiazol-5-yl)ethyl phosphate <=> Thiamin monophosphate + Diphosphate + CO2 (R10712, EC 2.5.1.3). Catalysed by thiamine-phosphate pyrophosphorylase: BN69_2290.
Step 9: Thiamin monophosphate <=> Thiamin diphosphate. ATP + Thiamin monophosphate <=> ADP + Thiamin diphosphate (R00617, EC 2.7.4.16). Catalysed by thiamine-monophosphate kinase: BN69_0467.

Tyrosine degradation, tyrosine => homogentisate (module M00044, partly present)
Step 1: L-Tyrosine <=> 3-(4-Hydroxyphenyl)pyruvate. L-Tyrosine + 2-Oxoglutarate <=> 3-(4-Hydroxyphenyl)pyruvate + L-Glutamate (R00734, EC 2.6.1.1, 2.6.1.9). Catalysed by aspartate aminotransferase: BN69_3541; histidinol-phosphate aminotransferase: hisC.
Step 2: 3-(4-Hydroxyphenyl)pyruvate <=> Homogentisate. 3-(4-Hydroxyphenyl)pyruvate + Oxygen <=> Homogentisate + CO2 (R02521, EC 1.13.11.27). Catalysed by 4-hydroxyphenylpyruvate dioxygenase: BN69_0994.
Step 3: Homogentisate <=> 4-Maleylacetoacetate. Homogentisate + Oxygen <=> 4-Maleylacetoacetate (R02519, EC 1.13.11.5). Catalysed by homogentisate 1,2-dioxygenase: hmgA (BN69_0993).
Step 4: 4-Maleylacetoacetate <=> 4-Fumarylacetoacetate (R03181, EC 5.2.1.2). Catalysed by maleylacetoacetate isomerase: BN69_0995.
Step 5: 4-Fumarylacetoacetate <=> Acetoacetate + Fumarate. Acetoacetate + Fumarate <=> 4-Fumarylacetoacetate + H2O (R01364, EC 3.7.1.2). Catalysed by fumarylacetoacetate (FAA) hydrolase: BN69_0992.

Ubiquinone biosynthesis, prokaryotes, chorismate (+ polyprenyl-PP) => ubiquinol (module M00117, partly present)
Step 1: Chorismate <=> 4-Hydroxybenzoate. Reaction R01302. No gene is listed for this step.
Step 2: 4-Hydroxybenzoate + all-trans-Polyprenyl diphosphate <=> 4-Hydroxy-3-polyprenylbenzoate. all-trans-Polyprenyl diphosphate + 4-Hydroxybenzoate <=> 4-Hydroxy-3-polyprenylbenzoate + Diphosphate (R05000, EC 2.5.1.39). Catalysed by 4-hydroxybenzoate polyprenyltransferase: BN69_0638.
Step 3: 4-Hydroxy-3-polyprenylbenzoate <=> 2-Polyprenylphenol. Reaction R04985. No gene is listed for this step.
Step 4: 2-Polyprenylphenol <=> 2-Polyprenyl-6-hydroxyphenol. Reaction R08768. No gene is listed for this step.
Step 5: 2-Polyprenyl-6-hydroxyphenol <=> 2-Polyprenyl-6-methoxyphenol. 2-Polyprenyl-6-hydroxyphenol + S-Adenosyl-L-methionine <=> 2-Polyprenyl-6-methoxyphenol + S-Adenosyl-L-homocysteine (R08769, EC 2.1.1.222). Catalysed by 2-polyprenyl-6-hydroxyphenyl methylase / 3-demethylubiquinone-9 3-methyltransferase: ubiG (BN69_0381).
Step 6: 2-Polyprenyl-6-methoxyphenol <=> 2-Methoxy-6-all-trans-polyprenyl-1,4-benzoquinol. 2-Polyprenyl-6-methoxyphenol + Oxygen <=> 2-Methoxy-6-all-trans-polyprenyl-1,4-benzoquinol + H2O (R12658, EC 1.14.13.-). Catalysed by 2-octaprenyl-6-methoxyphenol hydroxylase: BN69_0579.
Step 7: 2-Methoxy-6-all-trans-polyprenyl-1,4-benzoquinol <=> 5-Methoxy-2-methyl-3-(all-trans-polyprenyl)benzene-1,4-diol. S-Adenosyl-L-methionine + 2-Methoxy-6-all-trans-polyprenyl-1,4-benzoquinol <=> S-Adenosyl-L-homocysteine + 5-Methoxy-2-methyl-3-(all-trans-polyprenyl)benzene-1,4-diol (R09737, EC 2.1.1.201). Catalysed by demethylmenaquinone methyltransferase / 2-methoxy-6-polyprenyl-1,4-benzoquinol methylase: ubiE (BN69_2019).
Step 8: 5-Methoxy-2-methyl-3-(all-trans-polyprenyl)benzene-1,4-diol <=> 3-Demethylubiquinol. Reaction R12067. No gene is listed for this step.
Step 9: 3-Demethylubiquinol <=> Ubiquinol. S-Adenosyl-L-methionine + 3-Demethylubiquinol <=> S-Adenosyl-L-homocysteine + Ubiquinol (R12657, EC 2.1.1.64). Catalysed by 2-polyprenyl-6-hydroxyphenyl methylase / 3-demethylubiquinone-9 3-methyltransferase: ubiG.

Pyridoxal phosphate biosynthesis, erythrose-4P => pyridoxal-P (module M00124, partly present)
Step 1: D-Erythrose 4-phosphate <=> 4-Phospho-D-erythronate. Reaction R01825. No gene is listed for this step.
Step 2: 4-Phospho-D-erythronate <=> 2-Oxo-3-hydroxy-4-phosphobutanoate. Reaction R04210. No gene is listed for this step.
Step 3: 2-Oxo-3-hydroxy-4-phosphobutanoate <=> O-Phospho-4-hydroxy-L-threonine. O-Phospho-4-hydroxy-L-threonine + 2-Oxoglutarate <=> 2-Oxo-3-hydroxy-4-phosphobutanoate + L-Glutamate (R05085, EC 2.6.1.52). Catalysed by phosphoserine aminotransferase: BN69_1378.
Step 4: O-Phospho-4-hydroxy-L-threonine <=> 2-Amino-3-oxo-4-phosphonooxybutyrate. O-Phospho-4-hydroxy-L-threonine + NAD+ <=> 2-Amino-3-oxo-4-phosphonooxybutyrate + NADH + H+ (R05681, EC 1.1.1.262). Catalysed by 4-hydroxythreonine-4-phosphate dehydrogenase: pdxA (BN69_2181).
Step 5: 2-Amino-3-oxo-4-phosphonooxybutyrate <=> 3-Amino-2-oxopropyl phosphate. 2-Amino-3-oxo-4-phosphonooxybutyrate <=> 3-Amino-2-oxopropyl phosphate + CO2 (R07406, EC 1.1.1.262). Catalysed by 4-hydroxythreonine-4-phosphate dehydrogenase: pdxA.
Step 6: 3-Amino-2-oxopropyl phosphate <=> Pyridoxine phosphate. 3-Amino-2-oxopropyl phosphate + 1-Deoxy-D-xylulose 5-phosphate <=> Pyridoxine phosphate + Orthophosphate + 2 H2O (R05838, EC 2.6.99.2). Catalysed by pyridoxine 5-phosphate synthase: pdxJ (BN69_1068).
Step 7: Pyridoxine phosphate <=> Pyridoxal phosphate. Pyridoxine phosphate + Oxygen <=> Hydrogen peroxide + Pyridoxal phosphate (R00278, EC 1.4.3.5). Catalysed by pyridoxamine 5'-phosphate oxidase: pdxH (BN69_2028).

Ketone body biosynthesis, acetyl-CoA => acetoacetate/3-hydroxybutyrate/acetone (module M00088, partly present)
Step 1: Acetyl-CoA <=> Acetoacetyl-CoA. Reaction R00238 (BN69_1000, BN69_3068, BN69_3358), as in step 1 of module M00373.
Step 2: Acetoacetyl-CoA + Acetyl-CoA <=> (S)-3-Hydroxy-3-methylglutaryl-CoA. Reaction R01978. No gene is listed for this step.
Step 3: (S)-3-Hydroxy-3-methylglutaryl-CoA <=> Acetoacetate + Acetyl-CoA. Reaction R01360 (BN69_1003), as in step 8 of module M00036.
Step 4: Acetoacetate <=> (R)-3-Hydroxybutanoate. (R)-3-Hydroxybutanoate + NAD+ <=> Acetoacetate + NADH + H+ (R01361, EC 1.1.1.30). Catalysed by 3-hydroxybutyrate dehydrogenase: bdhA (BN69_0255), BN69_2140.
Step 5: From the product of step 3: Acetoacetate <=> Acetone. Acetoacetate <=> Acetone + CO2 (R01366, EC 4.1.1.4). Catalysed by acetoacetate decarboxylase: BN69_0254.

Proline metabolism (module M00972, partly present)
Step 1: L-Ornithine <=> L-Glutamate 5-semialdehyde. L-Ornithine + 2-Oxoglutarate <=> L-Glutamate 5-semialdehyde + L-Glutamate (R00667, EC 2.6.1.13). Catalysed by ornithine--oxo-acid transaminase: BN69_0191, BN69_2739.
Step 2: L-Glutamate 5-semialdehyde <=> (S)-1-Pyrroline-5-carboxylate. L-Glutamate 5-semialdehyde <=> (S)-1-Pyrroline-5-carboxylate + H2O (R03314). Non-enzymatic.
Step 3: (S)-1-Pyrroline-5-carboxylate <=> L-Proline. L-Proline + NAD+ <=> (S)-1-Pyrroline-5-carboxylate + NADH + H+ (R01248, EC 1.5.1.2). Catalysed by pyrroline-5-carboxylate reductase: BN69_0185. Alternatively: Reaction R01251 (BN69_0185), as in step 4 of module M00015.
Step 4: L-Proline <=> (S)-1-Pyrroline-5-carboxylate. Reaction R01253 (BN69_0581), as in step 1 of module M00970.

Methanofuran biosynthesis (module M00935, partly present)
Step 1: D-Glyceraldehyde 3-phosphate <=> (5-Formylfuran-3-yl)methyl phosphate. (5-Formylfuran-3-yl)methyl phosphate + Orthophosphate + 2 H2O <=> 2 D-Glyceraldehyde 3-phosphate (R10935, EC 4.2.3.153). Catalysed by (5-formylfuran-3-yl)methyl phosphate synthase: BN69_1044.
Step 2: (5-Formylfuran-3-yl)methyl phosphate <=> [5-(Aminomethyl)furan-3-yl]methyl phosphate. Reaction R11038. No gene is listed for this step.
Step 3: [5-(Aminomethyl)furan-3-yl]methyl phosphate <=> [5-(Aminomethyl)furan-3-yl]methyl diphosphate. [5-(Aminomethyl)furan-3-yl]methyl phosphate + ATP <=> [5-(Aminomethyl)furan-3-yl]methyl diphosphate + ADP (R11039, EC 2.7.4.31). Catalysed by 5-(aminomethyl)-3-furanmethanol phosphate kinase: BN69_1045.
Step 4: New starting compound: L-Tyrosine <=> Tyramine. L-Tyrosine <=> Tyramine + CO2 (R00736, EC 4.1.1.28). Catalysed by aromatic-L-amino-acid/L-tryptophan decarboxylase: BN69_2416.
Step 5: Tyramine <=> gamma-Glutamyltyramine. Reaction R10902. No gene is listed for this step.
Step 6: [5-(Aminomethyl)furan-3-yl]methyl diphosphate + gamma-Glutamyltyramine <=> (4-{4-[2-(gamma-L-Glutamylamino)ethyl]phenoxymethyl}furan-2-yl)methanamine. [5-(Aminomethyl)furan-3-yl]methyl diphosphate + gamma-Glutamyltyramine <=> (4-{4-[2-(gamma-L-Glutamylamino)ethyl]phenoxymethyl}furan-2-yl)methanamine + Diphosphate (R11040, EC 2.5.1.131). Catalysed by (4-(4-[2-(gamma-L-glutamylamino)ethyl]phenoxymethyl)furan-2-yl)methanamine synthase: BN69_1050.

Methionine degradation (module M00035, partly present)
Step 1: L-Methionine <=> S-Adenosyl-L-methionine. Orthophosphate + Diphosphate + S-Adenosyl-L-methionine <=> ATP + L-Methionine + H2O (R00177, EC 2.5.1.6). Catalysed by S-adenosylmethionine synthetase: BN69_0908, metK (BN69_1239).
Step 2: S-Adenosyl-L-methionine <=> S-Adenosyl-L-homocysteine. S-Adenosyl-L-methionine + DNA cytosine <=> S-Adenosyl-L-homocysteine + 5-Methylcytosine in DNA (R04858, EC 2.1.1.37). Catalysed by DNA (cytosine-5)-methyltransferase 1: BN69_1734.
Step 3: S-Adenosyl-L-homocysteine <=> L-Homocysteine. S-Adenosyl-L-homocysteine + H2O <=> Adenosine + L-Homocysteine (R00192, EC 3.13.2.1). Catalysed by adenosylhomocysteinase: ahcY (BN69_1772).
Step 4: L-Serine + L-Homocysteine <=> L-Cystathionine. Reaction R01290. No gene is listed for this step.

Pantothenate biosynthesis, valine/L-aspartate => pantothenate (module M00119, partly present)
Step 1: L-Valine <=> 3-Methyl-2-oxobutanoic acid. Reaction R01214 (BN69_0190), as in step 5 of module M00019.
Step 2: 3-Methyl-2-oxobutanoic acid <=> 2-Dehydropantoate. 5,10-Methylenetetrahydrofolate + 3-Methyl-2-oxobutanoic acid + H2O <=> Tetrahydrofolate + 2-Dehydropantoate (R01226, EC 2.1.2.11). Catalysed by 3-methyl-2-oxobutanoate hydroxymethyltransferase: BN69_1299.
Step 3: 2-Dehydropantoate <=> (R)-Pantoate. Reaction R02472. No gene is listed for this step.
Step 4: New starting compound: L-Aspartate <=> beta-Alanine. Reaction R00489. No gene is listed for this step.
Step 5: (R)-Pantoate + beta-Alanine <=> Pantothenate. ATP + (R)-Pantoate + beta-Alanine <=> AMP + Diphosphate + Pantothenate (R02473, EC 6.3.2.1). Catalysed by pantoate--beta-alanine ligase: panC (BN69_1111).

Isoleucine biosynthesis, pyruvate => 2-oxobutanoate (module M00535, partly present)
Step 1: Pyruvate <=> (R)-2-Methylmalate. Reaction R07399. No gene is listed for this step.
Step 2: (R)-2-Methylmalate <=> 2-Methylmaleate. (R)-2-Methylmalate <=> 2-Methylmaleate + H2O (R03896, EC 4.2.1.35). Catalysed by 3-isopropylmalate/(R)-2-methylmalate dehydratase large subunit: leuC; 3-isopropylmalate/(R)-2-methylmalate dehydratase small subunit: leuD.
Step 3: 2-Methylmaleate <=> D-erythro-3-Methylmalate. 2-Methylmaleate + H2O <=> D-erythro-3-Methylmalate (R03898, EC 4.2.1.35). Catalysed by 3-isopropylmalate/(R)-2-methylmalate dehydratase large subunit: leuC; 3-isopropylmalate/(R)-2-methylmalate dehydratase small subunit: leuD.
Step 4: D-erythro-3-Methylmalate <=> 2-Oxobutanoate. 2-Oxobutanoate + CO2 + NADH + H+ <=> D-erythro-3-Methylmalate + NAD+ (R00994, EC 1.1.1.85). Catalysed by 3-isopropylmalate dehydrogenase: BN69_2518.

dTDP-L-Rha biosynthesis, Glc-1P => dTDP-L-Rha (module M00793, partly present)
Step 1: D-Glucose 1-phosphate <=> dTDP-glucose. Reaction R02328. No gene is listed for this step.
Step 2: dTDP-glucose <=> dTDP-4-oxo-6-deoxy-D-glucose. dTDP-glucose <=> dTDP-4-oxo-6-deoxy-D-glucose + H2O (R06513, EC 4.2.1.46). Catalysed by dTDP-glucose 4,6-dehydratase: BN69_2086.
Step 3: dTDP-4-oxo-6-deoxy-D-glucose <=> dTDP-4-dehydro-beta-L-rhamnose (R06514, EC 5.1.3.13). Catalysed by dTDP-4-dehydrorhamnose 3,5-epimerase: BN69_1217.
Step 4: dTDP-4-dehydro-beta-L-rhamnose <=> dTDP-L-rhamnose. dTDP-L-rhamnose + NADP+ <=> dTDP-4-dehydro-beta-L-rhamnose + NADPH + H+ (R02777, EC 1.1.1.133). Catalysed by dTDP-4-dehydrorhamnose reductase: BN69_2504.

Guanine ribonucleotide degradation, GMP => Urate (module M00959, partly present)
Step 1: GMP <=> Guanosine. GMP + H2O <=> Guanosine + Orthophosphate (R01227, EC 3.1.3.5). Catalysed by 5'/3'-nucleotidase: surE; 5'-nucleotidase / UDP-sugar diphosphatase: BN69_0916.
Step 2: Guanosine <=> Guanine. Guanosine + Orthophosphate <=> Guanine + alpha-D-Ribose 1-phosphate (R02147, EC 2.4.2.1). Catalysed by purine-nucleoside/S-methyl-5'-thioadenosine phosphorylase / adenosine deaminase: BN69_3353.
Step 3: Guanine <=> Xanthine. Reaction R01676. No gene is listed for this step.
Step 4: Xanthine <=> Urate. Reaction R02103 (BN69_3444, BN69_3445, BN69_3446), as in step 7 of module M00958.

Thiamine salvage pathway, HMP/HET => TMP (module M00899, partly present)
Step 1: 5-(2-Hydroxyethyl)-4-methylthiazole <=> 4-Methyl-5-(2-phosphooxyethyl)thiazole. Reaction R04448. No gene is listed for this step.
Step 2: New starting compound: 4-Amino-5-hydroxymethyl-2-methylpyrimidine <=> 4-Amino-2-methyl-5-(phosphooxymethyl)pyrimidine. ATP + 4-Amino-5-hydroxymethyl-2-methylpyrimidine <=> ADP + 4-Amino-2-methyl-5-(phosphooxymethyl)pyrimidine (R03471, EC 2.7.1.49). Catalysed by hydroxymethylpyrimidine/phosphomethylpyrimidine kinase: BN69_0508.
Step 3: 4-Amino-2-methyl-5-(phosphooxymethyl)pyrimidine <=> 4-Amino-5-hydroxymethyl-2-methylpyrimidine diphosphate. Reaction R04509 (BN69_0508), as in step 7 of module M00895.
Step 4: 4-Amino-5-hydroxymethyl-2-methylpyrimidine diphosphate + 4-Methyl-5-(2-phosphooxyethyl)thiazole <=> Thiamin monophosphate. 4-Amino-5-hydroxymethyl-2-methylpyrimidine diphosphate + 4-Methyl-5-(2-phosphooxyethyl)thiazole <=> Diphosphate + Thiamin monophosphate (R03223, EC 2.5.1.3). Catalysed by thiamine-phosphate pyrophosphorylase: BN69_2290.

CDP-Tyv biosynthesis, Glc-1P => CDP-Par => CDP-Tyv (module M01029, partly present)
Step 1: D-Glucose 1-phosphate <=> CDP-glucose. CTP + D-Glucose 1-phosphate <=> Diphosphate + CDP-glucose (R00956, EC 2.7.7.33). Catalysed by glucose-1-phosphate cytidylyltransferase: rfbF (BN69_1214).
Step 2: CDP-glucose <=> CDP-4-dehydro-6-deoxy-D-glucose. CDP-glucose <=> CDP-4-dehydro-6-deoxy-D-glucose + H2O (R02426, EC 4.2.1.45). Catalysed by CDP-glucose 4,6-dehydratase: BN69_1215.
Step 3: CDP-4-dehydro-6-deoxy-D-glucose <=> CDP-4-dehydro-3,6-dideoxy-D-glucose. Reaction R03391 or R03392. No gene is listed for this step.
Step 4: CDP-4-dehydro-3,6-dideoxy-D-glucose <=> CDP-3,6-dideoxy-D-glucose. Reaction R04265. No gene is listed for this step.
Step 5: CDP-3,6-dideoxy-D-glucose <=> CDP-3,6-dideoxy-D-mannose (R04266, EC 5.1.3.10). Catalysed by CDP-paratose 2-epimerase: BN69_3019.

UDP-MurNAc biosynthesis, anhMurNAc => UDP-MurNAc (module M00996, partly present)
Step 1: 1,6-Anhydro-N-acetyl-beta-muramate <=> N-Acetylmuramic acid 6-phosphate. ATP + 1,6-Anhydro-N-acetyl-beta-muramate + H2O <=> ADP + N-Acetylmuramic acid 6-phosphate (R12755, EC 2.7.1.170). Catalysed by anhydro-N-acetylmuramic acid kinase: anmK (BN69_0259).
Step 2: N-Acetylmuramic acid 6-phosphate <=> N-Acetylmuramate. Reaction R11785. No gene is listed for this step.
Step 3: N-Acetylmuramate <=> N-Acetylmuramic acid alpha-1-phosphate. N-Acetylmuramate + ATP <=> N-Acetylmuramic acid alpha-1-phosphate + ADP (R11024, EC 2.7.1.221). Catalysed by N-acetylmuramate 1-kinase: BN69_1769.
Step 4: N-Acetylmuramic acid alpha-1-phosphate <=> UDP-N-acetylmuramate. N-Acetylmuramic acid alpha-1-phosphate + UTP <=> UDP-N-acetylmuramate + Diphosphate (R11025, EC 2.7.7.99). Catalysed by N-acetyl-alpha-D-muramate 1-phosphate uridylyltransferase: BN69_1768.

C10-C20 isoprenoid biosynthesis, bacteria (module M00364, partly present)
Step 1: Dimethylallyl diphosphate + Isopentenyl diphosphate <=> Geranyl diphosphate. Dimethylallyl diphosphate + Isopentenyl diphosphate <=> Diphosphate + Geranyl diphosphate (R01658, EC 2.5.1.1). Catalysed by farnesyl diphosphate synthase: BN69_1563.
Step 2: Geranyl diphosphate + Isopentenyl diphosphate <=> trans,trans-Farnesyl diphosphate. Geranyl diphosphate + Isopentenyl diphosphate <=> Diphosphate + trans,trans-Farnesyl diphosphate (R02003, EC 2.5.1.10). Catalysed by farnesyl diphosphate synthase: BN69_1563.
Step 3: trans,trans-Farnesyl diphosphate + Isopentenyl diphosphate <=> Geranylgeranyl diphosphate. Reaction R02061. No gene is listed for this step.

CMP-KDO biosynthesis, ribulose-5P => CMP-KDO (module M00063, partly present)
Step 1: D-Ribulose 5-phosphate <=> D-Arabinose 5-phosphate. Reaction R01530. No gene is listed for this step.
Step 2: D-Arabinose 5-phosphate <=> 3-Deoxy-D-manno-octulosonate 8-phosphate. 3-Deoxy-D-manno-octulosonate 8-phosphate + Orthophosphate <=> Phosphoenolpyruvate + D-Arabinose 5-phosphate + H2O (R03254, EC 2.5.1.55). Catalysed by 2-dehydro-3-deoxyphosphooctonate aldolase (KDO 8-P synthase): kdsA (BN69_2972).
Step 3: 3-Deoxy-D-manno-octulosonate 8-phosphate <=> 3-Deoxy-D-manno-octulosonate. Reaction R03350. No gene is listed for this step.
Step 4: 3-Deoxy-D-manno-octulosonate <=> CMP-3-deoxy-D-manno-octulosonate. CTP + 3-Deoxy-D-manno-octulosonate <=> Diphosphate + CMP-3-deoxy-D-manno-octulosonate (R03351, EC 2.7.7.38). Catalysed by 3-deoxy-manno-octulosonate cytidylyltransferase (CMP-KDO synthetase): BN69_3156.

Catecholamine biosynthesis, tyrosine => dopamine => noradrenaline => adrenaline (module M00042, partly present)
Step 1: L-Tyrosine <=> 3,4-Dihydroxy-L-phenylalanine. L-Tyrosine + Oxygen <=> 3,4-Dihydroxy-L-phenylalanine + H2O (R00731, EC 1.14.18.1). Catalysed by tyrosinase: BN69_0277.
Step 2: 3,4-Dihydroxy-L-phenylalanine <=> Dopamine. 3,4-Dihydroxy-L-phenylalanine <=> Dopamine + CO2 (R02080, EC 4.1.1.28). Catalysed by aromatic-L-amino-acid/L-tryptophan decarboxylase: BN69_2416.
Step 3: Dopamine <=> L-Noradrenaline. Reaction R02535. No gene is listed for this step.
Step 4: L-Noradrenaline <=> L-Adrenaline. Reaction R02533. No gene is listed for this step.

Nitrification, ammonia => nitrite (module M00528, partly present)
Step 1: Ammonia <=> Hydroxylamine. Ammonia + Oxygen + Ubiquinol <=> Hydroxylamine + H2O + Ubiquinone (R00148, EC 1.14.99.39). Catalysed by methane/ammonia monooxygenase subunit B: pmoB2, pmoB; methane/ammonia monooxygenase subunit C: pmoC2, BN69_0727, pmoC.
Step 2: Hydroxylamine <=> Nitrite. Hydroxylamine + H2O + 4 Ferricytochrome c <=> Nitrite + 4 Ferrocytochrome c + 5 H+ (R10164, EC 1.7.2.6). Catalysed by hydroxylamine dehydrogenase: BN69_3242.

Glycogen degradation, glycogen => glucose-6P (module M00855, partly present)
Step 1: Starch <=> D-Glucose 1-phosphate. Starch + Orthophosphate <=> Amylose + D-Glucose 1-phosphate (R02111, EC 2.4.1.1). Catalysed by glycogen phosphorylase: BN69_1971; glycogen debranching enzyme: glgX (BN69_1966).
Step 2: D-Glucose 1-phosphate <=> D-Glucose 6-phosphate (R08639, EC 5.4.2.2). Catalysed by phosphoglucomutase: BN69_2936; phosphomannomutase / phosphoglucomutase: BN69_3458.

GDP-DDmanHep biosynthesis, sedoheptulose-7P => GDP-DDmanHep (module M01028, partly present)
Step 1: Sedoheptulose 7-phosphate <=> D-glycero-alpha-D-manno-Heptose 7-phosphate (R09769, EC 5.3.1.28). Catalysed by D-sedoheptulose 7-phosphate isomerase: BN69_2076, lpcA (BN69_3424).
Step 2: D-glycero-alpha-D-manno-Heptose 7-phosphate <=> D-glycero-alpha-D-manno-Heptose 1,7-bisphosphate. Reaction R09770. No gene is listed for this step.
Step 3: D-glycero-alpha-D-manno-Heptose 1,7-bisphosphate <=> D-glycero-alpha-D-manno-Heptose 1-phosphate. D-glycero-alpha-D-manno-Heptose 1,7-bisphosphate + H2O <=> D-glycero-alpha-D-manno-Heptose 1-phosphate + Orthophosphate (R09771, EC 3.1.3.83). Catalysed by D-glycero-D-manno-heptose 1,7-bisphosphate phosphatase: BN69_2077.
Step 4: D-glycero-alpha-D-manno-Heptose 1-phosphate <=> GDP-D-glycero-alpha-D-manno-heptose. Reaction R09772. No gene is listed for this step.

UDP-GalNAcA biosynthesis, UDP-GlcNAc => UDP-GalNAcA (module M01036, partly present)
Step 1: UDP-N-acetyl-alpha-D-glucosamine <=> UDP-N-acetyl-2-amino-2-deoxy-D-glucuronate. UDP-N-acetyl-alpha-D-glucosamine + 2 NAD+ + H2O <=> UDP-N-acetyl-2-amino-2-deoxy-D-glucuronate + 2 NADH + 2 H+ (R00421, EC 1.1.1.136). Catalysed by UDP-N-acetyl-D-glucosamine/UDP-N-acetyl-D-galactosamine dehydrogenase: BN69_2394.
Step 2: UDP-N-acetyl-2-amino-2-deoxy-D-glucuronate <=> UDP-N-acetyl-D-galactosaminuronic acid. Reaction R08706. No gene is listed for this step.
Step 3: From the substrate of step 1: UDP-N-acetyl-alpha-D-glucosamine <=> UDP-N-acetyl-D-galactosamine. Reaction R00418. No gene is listed for this step.
Step 4: UDP-N-acetyl-D-galactosamine <=> UDP-N-acetyl-D-galactosaminuronic acid. UDP-N-acetyl-D-galactosamine + 2 NAD+ + H2O <=> UDP-N-acetyl-D-galactosaminuronic acid + 2 NADH + 2 H+ (R06894, EC 1.1.1.-). Catalysed by UDP-N-acetyl-D-glucosamine/UDP-N-acetyl-D-galactosamine dehydrogenase: BN69_2394.

Dimethylsulfoniopropionate (DMSP) degradation, demethylation pathway, DMSP => methanethiol (module M00990, partly present)
Step 1: S,S-Dimethyl-beta-propiothetin <=> 3-(Methylthio)propanoate. Reaction R10333. No gene is listed for this step.
Step 2: 3-(Methylthio)propanoate <=> 3-(Methylthio)propanoyl-CoA. ATP + 3-(Methylthio)propanoate + CoA <=> AMP + Diphosphate + 3-(Methylthio)propanoyl-CoA (R10820, EC 6.2.1.44). Catalysed by 3-(methylthio)propionyl---CoA ligase: BN69_3521.
Step 3: 3-(Methylthio)propanoyl-CoA <=> 3-(Methylthio)acryloyl-CoA. 3-(Methylthio)propanoyl-CoA + Acceptor <=> 3-(Methylthio)acryloyl-CoA + Reduced acceptor (R11130, EC 1.3.99.41). Catalysed by 3-(methylsulfanyl)propanoyl-CoA dehydrogenase: BN69_0605, BN69_3359.
Step 4: 3-(Methylthio)acryloyl-CoA <=> Methanethiol + Acetaldehyde. Reaction R10936. No gene is listed for this step.

Further reactions
trans-Hexadec-2-enoyl-CoA <=> (S)-3-Hydroxyhexadecanoyl-CoA. (S)-3-Hydroxyhexadecanoyl-CoA <=> trans-Hexadec-2-enoyl-CoA + H2O (R04738, EC 4.2.1.17). Catalysed by enoyl-CoA hydratase: BN69_3665; 3-hydroxyacyl-CoA dehydrogenase / enoyl-CoA hydratase / 3-hydroxybutyryl-CoA epimerase: BN69_3356.
(S)-3-Hydroxyhexadecanoyl-CoA <=> 3-Oxopalmitoyl-CoA. (S)-3-Hydroxyhexadecanoyl-CoA + NAD+ <=> 3-Oxopalmitoyl-CoA + NADH + H+ (R04737, EC 1.1.1.35). Catalysed by 3-hydroxyacyl-CoA dehydrogenase / enoyl-CoA hydratase / 3-hydroxybutyryl-CoA epimerase: BN69_3356.
trans-Tetradec-2-enoyl-CoA <=> (S)-3-Hydroxytetradecanoyl-CoA. (S)-3-Hydroxytetradecanoyl-CoA <=> trans-Tetradec-2-enoyl-CoA + H2O (R04740, EC 4.2.1.17). Catalysed by enoyl-CoA hydratase: BN69_3665; 3-hydroxyacyl-CoA dehydrogenase / enoyl-CoA hydratase / 3-hydroxybutyryl-CoA epimerase: BN69_3356.
